One subsystem of AGORA2 Variovorax paradoxus NBRC 15149, a genome-scale metabolic model of Variovorax paradoxus NBRC 15149, version 2.01: 288 reactions (part 1 of 2).

1. meso-2,6-Diaminoheptanedioate diffusion extracellular to periplasm
   meso-2,6-Diaminoheptanedioate [extracellular space] <=> meso-2,6-Diaminoheptanedioate [periplasm]

2. meso-2,6-Diaminoheptanedioate transport via proton symport, reversible, periplasmatic
   meso-2,6-Diaminoheptanedioate [periplasm] + H+ [periplasm] <=> meso-2,6-Diaminoheptanedioate [cytosol] + H+ [cytosol]

3. 2-Hydroxyphenylacetate diffusion extracellular to periplasm
   2-Hydroxyphenylacetate [extracellular space] <=> 2-Hydroxyphenylacetate [periplasm]

4. 2-Hydroxyphenylacetate transport in via proton symport reversible, periplasmatic
   2-Hydroxyphenylacetate [periplasm] + H+ [periplasm] <=> 2-Hydroxyphenylacetate [cytosol] + H+ [cytosol]

5. 4-Aminobenzoate diffusion extracellular to periplasm
   4-Aminobenzoate [extracellular space] <=> 4-Aminobenzoate [periplasm]

6. acetaldehyde diffusion extracellular to periplasm
   Acetaldehyde [extracellular space] <=> Acetaldehyde [periplasm]

7. Acetaldehyde Reversible Transport, periplasmatic
   Acetaldehyde [periplasm] <=> Acetaldehyde [cytosol]

8. N-acetyl-D-glucosamine diffusion extracellular to periplasm
   N-acetyl-D-glucosamine [extracellular space] <=> N-acetyl-D-glucosamine [periplasm]

9. N-Acetyl-D-glucosamine transport via PEP:Pyr PTS, periplasmatic
   N-acetyl-D-glucosamine [periplasm] + Phosphoenolpyruvate [cytosol] => N-acetyl-D-glucosamine 6-phosphate(2-) [cytosol] + Pyruvate [cytosol]

10. Transport of Pyruvate Reversible via Proton Symport, periplasmatic
   H+ [periplasm] + Pyruvate [periplasm] <=> H+ [cytosol] + Pyruvate [cytosol]

11. acetate diffusion extracellular to periplasm
   Acetate [extracellular space] <=> Acetate [periplasm]

12. acetate transporter, periplasmatic
   Acetate [periplasm] <=> Acetate [cytosol]

13. Adenine diffusion extracellular to periplasm
   Adenine [extracellular space] <=> Adenine [periplasm]

14. adenine transport in via proton symport, reversible, periplasmatic
   Adenine [periplasm] + H+ [periplasm] <=> Adenine [cytosol] + H+ [cytosol]

15. Adenosylcobalamin diffusion extracellular to periplasm
   Adenosylcobalamin [extracellular space] <=> Adenosylcobalamin [periplasm]

16. Adenosylcobalamin transport via ABC system, periplasmatic
   Adenosylcobalamin [periplasm] + ATP [cytosol] + H2O [cytosol] => Adenosylcobalamin [cytosol] + ADP [cytosol] + H+ [cytosol] + phosphate [cytosol]

17. 2-Oxoglutarate diffusion extracellular to periplasm
   2-Oxoglutarate [extracellular space] <=> 2-Oxoglutarate [periplasm]

18. 2-oxoglutarate reversible transport via symport, periplasmatic
   2-Oxoglutarate [periplasm] + H+ [periplasm] <=> 2-Oxoglutarate [cytosol] + H+ [cytosol]

19. L-alanyl-L-aspartate diffusion extracellular to periplasm
   L-alanyl-L-aspartate [extracellular space] <=> L-alanyl-L-aspartate [periplasm]

20. L-alanyl-L-aspartate transport via ABC system, periplasmatic
   L-alanyl-L-aspartate [periplasm] + ATP [cytosol] + H2O [cytosol] => ADP [cytosol] + L-alanyl-L-aspartate [cytosol] + H+ [cytosol] + phosphate [cytosol]

21. L-alanyl-L-glutamine diffusion extracellular to periplasm
   L-alanyl-L-glutamine [extracellular space] <=> L-alanyl-L-glutamine [periplasm]

22. L-alanyl-L-glutamine transport via ABC system, periplasmatic
   L-alanyl-L-glutamine [periplasm] + ATP [cytosol] + H2O [cytosol] => ADP [cytosol] + L-alanyl-L-glutamine [cytosol] + H+ [cytosol] + phosphate [cytosol]

23. L-alanyl-L-glutamate diffusion extracellular to periplasm
   L-alanyl-L-glutamate [extracellular space] <=> L-alanyl-L-glutamate [periplasm]

24. L-alanyl-L-glutamate transport via ABC system, periplasmatic
   L-alanyl-L-glutamate [periplasm] + ATP [cytosol] + H2O [cytosol] => ADP [cytosol] + L-alanyl-L-glutamate [cytosol] + H+ [cytosol] + phosphate [cytosol]

25. L-alanylglycine diffusion extracellular to periplasm
   L-alanylglycine [extracellular space] <=> L-alanylglycine [periplasm]

26. L-alanylglycine transport via ABC system, periplasmatic
   L-alanylglycine [periplasm] + ATP [cytosol] + H2O [cytosol] => ADP [cytosol] + L-alanylglycine [cytosol] + H+ [cytosol] + phosphate [cytosol]

27. L-alanyl-L-histidine diffusion extracellular to periplasm
   L-alanyl-L-histidine [extracellular space] <=> L-alanyl-L-histidine [periplasm]

28. L-alanyl-L-histidine transport via ABC system, periplasmatic
   L-alanyl-L-histidine [periplasm] + ATP [cytosol] + H2O [cytosol] => ADP [cytosol] + L-alanyl-L-histidine [cytosol] + H+ [cytosol] + phosphate [cytosol]

29. L-alanyl-L-leucine diffusion extracellular to periplasm
   L-alanyl-L-leucine [extracellular space] <=> L-alanyl-L-leucine [periplasm]

30. L-alanyl-L-leucine transport via ABC system, periplasmatic
   L-alanyl-L-leucine [periplasm] + ATP [cytosol] + H2O [cytosol] => ADP [cytosol] + L-alanyl-L-leucine [cytosol] + H+ [cytosol] + phosphate [cytosol]

31. L-alanyl-L-threonine diffusion extracellular to periplasm
   L-alanyl-L-threonine [extracellular space] <=> L-alanyl-L-threonine [periplasm]

32. L-alanyl-L-threonine transport via ABC system, periplasmatic
   L-alanyl-L-threonine [periplasm] + ATP [cytosol] + H2O [cytosol] => ADP [cytosol] + L-alanyl-L-threonine [cytosol] + H+ [cytosol] + phosphate [cytosol]

33. L-alanine diffusion extracellular to periplasm
   L-alanine [extracellular space] <=> L-alanine [periplasm]

34. L-Alanine Reversible Transport via Proton Symport, periplasmatic
   L-alanine [periplasm] + H+ [periplasm] <=> L-alanine [cytosol] + H+ [cytosol]

35. L-arabinose diffusion extracellular to periplasm
   L-arabinose [extracellular space] <=> L-arabinose [periplasm]

36. L-arabinose transport via ABC system, periplasmatic, EC 3.6.3.17
   L-arabinose [periplasm] + ATP [cytosol] + H2O [cytosol] => ADP [cytosol] + L-arabinose [cytosol] + H+ [cytosol] + phosphate [cytosol]

37. Arbutin diffusion extracellular to periplasm
   Arbutin [extracellular space] <=> Arbutin [periplasm]

38. arbutin transport via PEP:Pyr PTS, periplasmatic
   Arbutin [periplasm] + Phosphoenolpyruvate [cytosol] => Arbutin 6-phosphate [cytosol] + Pyruvate [cytosol]

39. L-arginine diffusion extracellular to periplasm
   L-arginine [extracellular space] <=> L-arginine [periplasm]

40. L-arginine transport via ABC system, periplasmatic, EC 3.6.3.21
   L-arginine [periplasm] + ATP [cytosol] + H2O [cytosol] => ADP [cytosol] + L-arginine [cytosol] + H+ [cytosol] + phosphate [cytosol]

41. Y+Lat2 Utilized Transport, periplasmatic
   L-arginine [periplasm] + Ornithine [cytosol] <=> L-arginine [cytosol] + Ornithine [periplasm]

42. orntithine reversible transport in via proton symport, periplasmatic
   H+ [periplasm] + Ornithine [periplasm] <=> H+ [cytosol] + Ornithine [cytosol]

43. Ornithine diffusion extracellular to periplasm
   Ornithine [extracellular space] <=> Ornithine [periplasm]

44. arsenite diffusion extracellular to periplasm
   arsenite [extracellular space] <=> arsenite [periplasm]

45. arsenite transport via diffusion, periplasmatic
   arsenite [periplasm] <=> arsenite [cytosol]

46. arsenate diffusion extracellular to periplasm
   arsenate [extracellular space] <=> arsenate [periplasm]

47. Arsenate transport via permease, periplasmatic
   arsenate [periplasm] <=> arsenate [cytosol]

48. L-aspartate diffusion extracellular to periplasm
   L-aspartate [extracellular space] <=> L-aspartate [periplasm]

49. L-aspartate transport via ABC system, periplasmatic, EC 3.6.3.21
   L-aspartate [periplasm] + ATP [cytosol] + H2O [cytosol] => ADP [cytosol] + L-aspartate [cytosol] + H+ [cytosol] + phosphate [cytosol]

50. L-aspartate reversible transport via proton symport, periplasmatic
   L-aspartate [periplasm] + H+ [periplasm] <=> L-aspartate [cytosol] + H+ [cytosol]

51. butanesulfonate diffusion extracellular to periplasm
   butanesulfonate [extracellular space] <=> butanesulfonate [periplasm]

52. butanesulfonate transport via ABC system, periplasmatic
   ATP [cytosol] + butanesulfonate [periplasm] + H2O [cytosol] => ADP [cytosol] + butanesulfonate [cytosol] + H+ [cytosol] + phosphate [cytosol]

53. Benzamide transport via proton symport, periplasm
   Benzamide [periplasm] + H+ [periplasm] <=> Benzamide [cytosol] + H+ [cytosol]

54. beta-glucuronidase reaction product export Benzoate, periplasmatic
   benzoate [cytosol] => benzoate [periplasm]

55. benzoate diffusion extracellular to periplasm
   benzoate [extracellular space] <=> benzoate [periplasm]

56. calcium(2+) diffusion extracellular to periplasm, EC 3.6.3.8
   calcium(2+) [extracellular space] <=> calcium(2+) [periplasm]

57. Calcium transport via proton antiport, irreversible, periplasmatic
   calcium(2+) [periplasm] + H+ [cytosol] => calcium(2+) [cytosol] + H+ [periplasm]

58. Cob(I)alamin diffusion extracellular to periplasm
   Cob(I)alamin [extracellular space] <=> Cob(I)alamin [periplasm]

59. Cob(1)alamin transport via ABC system, periplasmatic, EC 3.6.3.33
   ATP [cytosol] + Cob(I)alamin [periplasm] + H2O [cytosol] => ADP [cytosol] + Cob(I)alamin [cytosol] + H+ [cytosol] + phosphate [cytosol]

60. Cob(II)alamin diffusion extracellular to periplasm
   Cob(II)alamin [extracellular space] <=> Cob(II)alamin [periplasm]

61. Cob(II)alamin transport via ABC system, periplasmatic
   ATP [cytosol] + Cob(II)alamin [periplasm] + H2O [cytosol] => ADP [cytosol] + Cob(II)alamin [cytosol] + H+ [cytosol] + phosphate [cytosol]

62. cadmium transport out via ABC system, periplasmatic
   ATP [cytosol] + Cadmium [cytosol] + H2O [cytosol] => ADP [cytosol] + Cadmium [periplasm] + H+ [cytosol] + phosphate [cytosol]

63. cadmium transport out via antiport, reversible, periplasmatic
   Cadmium [cytosol] + H+ [periplasm] + potassium [periplasm] <=> Cadmium [periplasm] + H+ [cytosol] + potassium [cytosol]

64. Cadmium diffusion extracellular to periplasm
   Cadmium [extracellular space] <=> Cadmium [periplasm]

65. potassium transport via uniport reversible (facilitated diffusion), periplasmatic
   potassium [periplasm] <=> potassium [cytosol]

66. ZN2t4, periplasmatic
   H+ [periplasm] + potassium [periplasm] + Zinc [cytosol] <=> H+ [cytosol] + potassium [cytosol] + Zinc [periplasm]

67. Zinc diffusion extracellular to periplasm
   Zinc [extracellular space] <=> Zinc [periplasm]

68. zinc transport via ABC system, periplasmatic, EC 3.6.3.5
   ATP [cytosol] + H2O [cytosol] + Zinc [periplasm] => ADP [cytosol] + H+ [cytosol] + phosphate [cytosol] + Zinc [cytosol]

69. L-cysteinylglycine diffusion extracellular to periplasm
   L-cysteinylglycine [extracellular space] <=> L-cysteinylglycine [periplasm]

70. L-cysteinylglycine transport via ABC system, periplasmatic
   ATP [cytosol] + L-cysteinylglycine [periplasm] + H2O [cytosol] => ADP [cytosol] + L-cysteinylglycine [cytosol] + H+ [cytosol] + phosphate [cytosol]

71. Citrate diffusion extracellular to periplasm
   Citrate [extracellular space] <=> Citrate [periplasm]

72. citrate transport in via proton symport, periplasmatic
   Citrate [periplasm] + H+ [periplasm] => Citrate [cytosol] + H+ [cytosol]

73. iron (III) dicitrate transport via ABC system, periplasmatic
   ATP [cytosol] + 2 Citrate [periplasm] + Fe3+ [periplasm] + H2O [cytosol] => ADP [cytosol] + 2 Citrate [cytosol] + Fe3+ [cytosol] + H+ [cytosol] + phosphate [cytosol]

74. Chloride diffusion extracellular to periplasm
   Chloride [extracellular space] <=> Chloride [periplasm]

75. Major Facilitator(MFS) TCDB:2.A.1.14.6, periplasmatic
   Chloride [periplasm] <=> Chloride [cytosol]

76. carbon dioxide diffusion extracellular to periplasm
   CO2 [extracellular space] <=> CO2 [periplasm]

77. CO2 Transporter via Diffusion, periplasmatic
   CO2 [periplasm] <=> CO2 [cytosol]

78. Co2+ diffusion extracellular to periplasm
   Co2+ [extracellular space] <=> Co2+ [periplasm]

79. cobalt transport in/out via permease (no H+), periplasmatic
   Co2+ [cytosol] <=> Co2+ [periplasm]

80. Cu2+ diffusion extracellular to periplasm
   Cu2+ [extracellular space] <=> Cu2+ [periplasm]

81. Copper transport via ABC system, periplasmatic
   ATP [cytosol] + Cu2+ [periplasm] + H2O [cytosol] => ADP [cytosol] + Cu2+ [cytosol] + H+ [cytosol] + phosphate [cytosol]

82. Copper export via ATPase, periplasmatic
   ATP [cytosol] + Cu2+ [cytosol] + H2O [cytosol] => ADP [cytosol] + Cu2+ [periplasm] + H+ [cytosol] + phosphate [cytosol]

83. 2-deoxy-D-ribose diffusion extracellular to periplasm
   2-deoxy-D-ribose [extracellular space] <=> 2-deoxy-D-ribose [periplasm]

84. Deoxyribose transport via ABC system, periplasmatic
   ATP [cytosol] + 2-deoxy-D-ribose [periplasm] + H2O [cytosol] => ADP [cytosol] + 2-deoxy-D-ribose [cytosol] + H+ [cytosol] + phosphate [cytosol]

85. etha[c] diffusion extracellular to periplasm
   Ethanolamine [extracellular space] <=> Ethanolamine [periplasm]

86. Ethanolamine transport in via proton symport, periplasmatic
   Ethanolamine [periplasm] + H+ [periplasm] => Ethanolamine [cytosol] + H+ [cytosol]

87. ethanesulfonate diffusion extracellular to periplasm
   ethanesulfonate [extracellular space] <=> ethanesulfonate [periplasm]

88. ethanesulfonate transport via ABC system, periplasmatic
   ATP [cytosol] + ethanesulfonate [periplasm] + H2O [cytosol] => ADP [cytosol] + ethanesulfonate [cytosol] + H+ [cytosol] + phosphate [cytosol]

89. ethanol diffusion extracellular to periplasm
   Ethanol [extracellular space] <=> Ethanol [periplasm]

90. ethanol reversible transport via proton symport, periplasmatic
   Ethanol [periplasm] + H+ [periplasm] <=> Ethanol [cytosol] + H+ [cytosol]

91. Fe2+ diffusion extracellular to periplasm
   Fe2+ [extracellular space] <=> Fe2+ [periplasm]

92. iron (II) transport via ABC system, periplasmatic
   ATP [cytosol] + Fe2+ [periplasm] + H2O [cytosol] => ADP [cytosol] + Fe2+ [cytosol] + H+ [cytosol] + phosphate [cytosol]

93. Fe3+ diffusion extracellular to periplasm
   Fe3+ [extracellular space] <=> Fe3+ [periplasm]

94. iron (III) transport via ABC system, periplasmatic, EC 3.6.3.30
   ATP [cytosol] + Fe3+ [periplasm] + H2O [cytosol] => ADP [cytosol] + Fe3+ [cytosol] + H+ [cytosol] + phosphate [cytosol]

95. Folate diffusion extracellular to periplasm
   Folate [extracellular space] <=> Folate [periplasm]

96. FOLt, periplasmatic
   Folate [periplasm] + H+ [periplasm] <=> Folate [cytosol] + H+ [cytosol]

97. D-Fructose diffusion extracellular to periplasm
   D-Fructose [extracellular space] <=> D-Fructose [periplasm]

98. D-fructose transport via PEP:Pyr PTS, periplasmatic
   D-Fructose [periplasm] + Phosphoenolpyruvate [cytosol] => D-Fructose 1-phosphate [cytosol] + Pyruvate [cytosol]

99. Fumarate diffusion extracellular to periplasm
   Fumarate [extracellular space] <=> Fumarate [periplasm]

100. fumarate reversible transport via symport, periplasmatic
   Fumarate [periplasm] + H+ [periplasm] <=> Fumarate [cytosol] + H+ [cytosol]

101. D-Galactonate diffusion extracellular to periplasm
   D-Galactonate [extracellular space] <=> D-Galactonate [periplasm]

102. D-galactonate transport via proton symport, reversible, periplasmatic
   D-Galactonate [periplasm] + H+ [periplasm] <=> D-Galactonate [cytosol] + H+ [cytosol]

103. galactitol diffusion extracellular to periplasm
   galactitol [extracellular space] <=> galactitol [periplasm]

104. Galactitol transport via PEP:Pyr PTS, periplasmatic
   galactitol [periplasm] + Phosphoenolpyruvate [cytosol] => Galactitol 1-phosphate [cytosol] + Pyruvate [cytosol]

105. D-Galactose diffusion extracellular to periplasm
   D-Galactose [extracellular space] <=> D-Galactose [periplasm]

106. D-galactose transport via ABC system, periplasmatic, EC 3.6.3.17
   ATP [cytosol] + D-Galactose [periplasm] + H2O [cytosol] => ADP [cytosol] + D-Galactose [cytosol] + H+ [cytosol] + phosphate [cytosol]

107. D-Glucosamine diffusion extracellular to periplasm
   D-Glucosamine [extracellular space] <=> D-Glucosamine [periplasm]

108. D-glucosamine transport via PEP:Pyr PTS, periplasmatic
   D-Glucosamine [periplasm] + Phosphoenolpyruvate [cytosol] => D-Glucosamine 6-phosphate [cytosol] + Pyruvate [cytosol]

109. glycolaldehyde diffusion extracellular to periplasm
   glycolaldehyde [extracellular space] <=> glycolaldehyde [periplasm]

110. Glycoaldehydye reversible transport, periplasmatic
   glycolaldehyde [periplasm] <=> glycolaldehyde [cytosol]

111. D-gluconate diffusion extracellular to periplasm
   D-gluconate [extracellular space] <=> D-gluconate [periplasm]

112. D-gluconate transport via proton symport, reversible, periplasmatic
   D-gluconate [periplasm] + H+ [periplasm] <=> D-gluconate [cytosol] + H+ [cytosol]

113. D-glucose diffusion extracellular to periplasm
   D-glucose [extracellular space] <=> D-glucose [periplasm]

114. D-glucose transport via ABC system, periplasmatic, EC 3.6.3.17
   ATP [cytosol] + D-glucose [periplasm] + H2O [cytosol] => ADP [cytosol] + D-glucose [cytosol] + H+ [cytosol] + phosphate [cytosol]

115. D-glucose transport via PEP:Pyr PTS, periplasmatic
   D-glucose [periplasm] + Phosphoenolpyruvate [cytosol] => D-Glucose 6-phosphate [cytosol] + Pyruvate [cytosol]

116. L-glutamine diffusion extracellular to periplasm
   L-glutamine [extracellular space] <=> L-glutamine [periplasm]

117. L-glutamine transport via ABC system, periplasmatic, EC 3.6.3.21
   ATP [cytosol] + L-glutamine [periplasm] + H2O [cytosol] => ADP [cytosol] + L-glutamine [cytosol] + H+ [cytosol] + phosphate [cytosol]

118. L-glutamate diffusion extracellular to periplasm
   L-glutamate [extracellular space] <=> L-glutamate [periplasm]

119. L-glutamate transport via ABC system, periplasmatic, EC 3.6.3.21
   ATP [cytosol] + L-glutamate [periplasm] + H2O [cytosol] => ADP [cytosol] + L-glutamate [cytosol] + H+ [cytosol] + phosphate [cytosol]

120. L-glutamate transport via proton symport, reversible, periplasmatic
   L-glutamate [periplasm] + H+ [periplasm] <=> L-glutamate [cytosol] + H+ [cytosol]

121. Glycyl-L-asparagine diffusion extracellular to periplasm
   Glycyl-L-asparagine [extracellular space] <=> Glycyl-L-asparagine [periplasm]

122. Glycyl-L-asparagine transport via ABC system, periplasmatic
   ATP [cytosol] + Glycyl-L-asparagine [periplasm] + H2O [cytosol] => ADP [cytosol] + Glycyl-L-asparagine [cytosol] + H+ [cytosol] + phosphate [cytosol]

123. Glycyl-L-aspartate diffusion extracellular to periplasm
   Glycyl-L-aspartate [extracellular space] <=> Glycyl-L-aspartate [periplasm]

124. Glycyl-L-aspartate transport via ABC system, periplasmatic
   ATP [cytosol] + Glycyl-L-aspartate [periplasm] + H2O [cytosol] => ADP [cytosol] + Glycyl-L-aspartate [cytosol] + H+ [cytosol] + phosphate [cytosol]

125. glycine betaine diffusion extracellular to periplasm
   glycine betaine [extracellular space] <=> glycine betaine [periplasm]

126. Glycine betaine transport via ABC system, periplasmatic
   ATP [cytosol] + glycine betaine [periplasm] + H2O [cytosol] => ADP [cytosol] + glycine betaine [cytosol] + H+ [cytosol] + phosphate [cytosol]

127. Glycerol 3-phosphate diffusion extracellular to periplasm
   Glycerol 3-phosphate [extracellular space] <=> Glycerol 3-phosphate [periplasm]

128. sn-Glycerol 3-phosphate transport via ABC system, periplasmatic, EC 3.6.3.20
   ATP [cytosol] + Glycerol 3-phosphate [periplasm] + H2O [cytosol] => ADP [cytosol] + Glycerol 3-phosphate [cytosol] + H+ [cytosol] + phosphate [cytosol]

129. glycerol-3-phosphate transport in via proton symport irreversible, periplasmatic
   Glycerol 3-phosphate [periplasm] + H+ [periplasm] => Glycerol 3-phosphate [cytosol] + H+ [cytosol]

130. Gly-Cys diffusion extracellular to periplasm
   Gly-Cys [extracellular space] <=> Gly-Cys [periplasm]

131. Gly-Cys ABC transporter, periplasmatic
   ATP [cytosol] + Gly-Cys [periplasm] + H2O [cytosol] => ADP [cytosol] + Gly-Cys [cytosol] + H+ [cytosol] + phosphate [cytosol]

132. Glycerol diffusion extracellular to periplasm
   Glycerol [extracellular space] <=> Glycerol [periplasm]

133. Glycerol Transport via Channel, periplasmatic
   Glycerol [cytosol] <=> Glycerol [periplasm]

134. Glycyl-L-glutamine diffusion extracellular to periplasm
   Glycyl-L-glutamine [extracellular space] <=> Glycyl-L-glutamine [periplasm]

135. Glycyl-L-glutamine transport via ABC system, periplasmatic
   ATP [cytosol] + Glycyl-L-glutamine [periplasm] + H2O [cytosol] => ADP [cytosol] + Glycyl-L-glutamine [cytosol] + H+ [cytosol] + phosphate [cytosol]

136. Glycyl-L-glutamate diffusion extracellular to periplasm
   Glycyl-L-glutamate [extracellular space] <=> Glycyl-L-glutamate [periplasm]

137. Glycyl-L-glutamate transport via ABC system, periplasmatic
   ATP [cytosol] + Glycyl-L-glutamate [periplasm] + H2O [cytosol] => ADP [cytosol] + Glycyl-L-glutamate [cytosol] + H+ [cytosol] + phosphate [cytosol]

138. Glycylleucine diffusion extracellular to periplasm
   Glycylleucine [extracellular space] <=> Glycylleucine [periplasm]

139. Transport of Glycylleucine by the Apical Pept1 Amino Acid Transporters, periplasmatic
   Glycylleucine [periplasm] + H+ [periplasm] => Glycylleucine [cytosol] + H+ [cytosol]

140. Glycyl-L-methionine diffusion extracellular to periplasm
   Glycyl-L-methionine [extracellular space] <=> Glycyl-L-methionine [periplasm]

141. Glycyl-L-methionine transport via ABC system, periplasmatic
   ATP [cytosol] + Glycyl-L-methionine [periplasm] + H2O [cytosol] => ADP [cytosol] + Glycyl-L-methionine [cytosol] + H+ [cytosol] + phosphate [cytosol]

Subsystem: Transport, periplasmatic